AGORA2 Escherichia coli 3 2608: Vitamin A metabolism
Organism: Escherichia coli 3 2608
6 reactions and 12 genes.

1. Retinol Dehydrogenase (All-Trans), EC 1.1.1.1, 1.1.1.105
   NAD+ + All-trans-Retinol ⇌ H+ + NADH + All-trans-Retinal  (cytosol)
   Genes: EC32608_RS21510 or EC32608_RS22730 or EC32608_RS03985 or WP_000737339.1 or EC32608_RS06100 or EC32608_RS09880 or WP_000855625.1

2. Retinal Dehydrogenase, EC 1.2.1.36
   H2O + NAD+ + All-trans-Retinal → 2 H+ + NADH + all-trans-retinoate  (cytosol)
   Genes: EC32608_RS21930

3. Retinol Isomerase (11-Cis), EC 5.2.1.7
   All-trans-Retinol ⇌ 11-cis-retinol  (cytosol)
   Genes: WP_001216325.1

4. Long-Chain-Alcohol O-Fatty-Acyltransferase, EC 2.3.1.75, 2.3.1.76, 2.3.1.135
   Palmitoyl-CoA (n-C16:0CoA) + 11-cis-retinol ⇌ 11-Cis-Retinyl-Palmitate + CoA  (cytosol)
   Genes: WP_000086722.1 or WP_000582985.1 or EC32608_RS16950

5. Acyl-CoA:retinol O-acyltransferase
   Acyl coenzyme A + All-trans-Retinol ⇌ Retinyl Ester + CoA + H+  (cytosol)
   Genes: EC32608_RS16950 or WP_000582985.1 or WP_000086722.1

6. retinal:NAD+ oxidoreductase
   9-cis-Retinal + H2O + NAD+ ⇌ 9-cis-retinoate + 2 H+ + NADH  (cytosol)
   Genes: EC32608_RS21930